A KEGG organism pathway
Organism: Microbacter sp. GSS18 (Prokaryotes > Bacteria > Bacteroidota > Microbacter)
Genes are placed on KEGG's reference pathway by orthology. The organism may not use every step.

## Reaction sequence 1
1. UMP <=> UDP. ATP + UMP <=> ADP + UDP (R00158, EC 2.7.4.22). Catalysed by uridylate kinase: pyrH (P0L94_03970).
2. UDP <=> UTP. ATP + UDP <=> ADP + UTP (R00156, EC 2.7.4.6). Catalysed by nucleoside-diphosphate kinase: ndk (P0L94_04375).
3. UTP => CTP. ATP + UTP + Ammonia <=> ADP + Orthophosphate + CTP (R00571, EC 6.3.4.2). Catalysed by CTP synthase: P0L94_06660. Alternatively: ATP + UTP + L-Glutamine + H2O <=> ADP + Orthophosphate + CTP + L-Glutamate (R00573, EC 6.3.4.2). Catalysed by CTP synthase: P0L94_06660.
4. CTP <=> CDP. ATP + CDP <=> ADP + CTP (R00570, EC 2.7.4.6). Catalysed by nucleoside-diphosphate kinase: ndk.

## Reaction sequence 2
1. L-Aspartate => Iminoaspartate. L-Aspartate + Oxygen <=> Iminoaspartate + Hydrogen peroxide (R00481, EC 1.4.3.16). Catalysed by L-aspartate oxidase: nadB (P0L94_02770).
2. Iminoaspartate => Quinolinate. Quinolinate + 2 H2O + Orthophosphate <=> Iminoaspartate + Glycerone phosphate (R04292, EC 2.5.1.72). Catalysed by quinolinate synthase: nadA (P0L94_02775).
3. Quinolinate => Nicotinate D-ribonucleotide. Nicotinate D-ribonucleotide + Diphosphate + CO2 <=> Quinolinate + 5-Phospho-alpha-D-ribose 1-diphosphate (R03348, EC 2.4.2.19). Catalysed by nicotinate-nucleotide pyrophosphorylase (carboxylating): nadC (P0L94_02765).
4. Nicotinate D-ribonucleotide => Deamino-NAD+. ATP + Nicotinate D-ribonucleotide <=> Diphosphate + Deamino-NAD+ (R03005, EC 2.7.7.18). Catalysed by nicotinate-nucleotide adenylyltransferase: nadD (P0L94_04425).
5. Deamino-NAD+ => NAD+. ATP + Deamino-NAD+ + L-Glutamine + H2O <=> AMP + Diphosphate + NAD+ + L-Glutamate (R00257, EC 6.3.5.1). Catalysed by NAD+ synthase (glutamine-hydrolysing): P0L94_17440.

## Reaction sequence 3
1. Pantothenate => D-4'-Phosphopantothenate. ATP + Pantothenate <=> ADP + D-4'-Phosphopantothenate (R03018, EC 2.7.1.33). Catalysed by type I pantothenate kinase: coaA (P0L94_09990).
2. D-4'-Phosphopantothenate => (R)-4'-Phosphopantothenoyl-L-cysteine. CTP + D-4'-Phosphopantothenate + L-Cysteine <=> CMP + Diphosphate + (R)-4'-Phosphopantothenoyl-L-cysteine (R04231, EC 6.3.2.5). Catalysed by phosphopantothenoylcysteine decarboxylase / phosphopantothenate---cysteine ligase: coaBC (P0L94_17320).
3. (R)-4'-Phosphopantothenoyl-L-cysteine => Pantetheine 4'-phosphate. (R)-4'-Phosphopantothenoyl-L-cysteine <=> Pantetheine 4'-phosphate + CO2 (R03269, EC 4.1.1.36). Catalysed by phosphopantothenoylcysteine decarboxylase / phosphopantothenate---cysteine ligase: coaBC.
4. Pantetheine 4'-phosphate => Dephospho-CoA. ATP + Pantetheine 4'-phosphate <=> Diphosphate + Dephospho-CoA (R03035, EC 2.7.7.3). Catalysed by pantetheine-phosphate adenylyltransferase: coaD (P0L94_03775).
5. Dephospho-CoA => CoA. ATP + Dephospho-CoA <=> ADP + CoA (R00130, EC 2.7.1.24). Catalysed by dephospho-CoA kinase: coaE (P0L94_05905).

## Reaction sequence 4
1. IMP => N6-(1,2-Dicarboxyethyl)-AMP. GTP + IMP + L-Aspartate <=> GDP + Orthophosphate + N6-(1,2-Dicarboxyethyl)-AMP (R01135, EC 6.3.4.4). Catalysed by adenylosuccinate synthase: P0L94_14425.
2. N6-(1,2-Dicarboxyethyl)-AMP => AMP. N6-(1,2-Dicarboxyethyl)-AMP <=> Fumarate + AMP (R01083, EC 4.3.2.2). Catalysed by adenylosuccinate lyase: purB (P0L94_13770).
3. AMP => ADP. ATP + AMP <=> 2 ADP (R00127, EC 2.7.4.3). Catalysed by adenylate kinase: P0L94_10555.
4. ADP => ATP. ATP + NDP <=> ADP + Nucleoside triphosphate (R00331, EC 2.7.4.6). Catalysed by nucleoside-diphosphate kinase: ndk.

## Reaction sequence 5
1. Tetrahydrofolate => 5,10-Methylenetetrahydrofolate. 5,10-Methylenetetrahydrofolate + Glycine + H2O <=> Tetrahydrofolate + L-Serine (R00945, EC 2.1.2.1). Catalysed by glycine hydroxymethyltransferase: P0L94_09555, P0L94_16750.
2. 5,10-Methylenetetrahydrofolate <=> 5,10-Methenyltetrahydrofolate. 5,10-Methylenetetrahydrofolate + NADP+ <=> 5,10-Methenyltetrahydrofolate + NADPH (R01220, EC 1.5.1.5). Catalysed by methylenetetrahydrofolate dehydrogenase (NADP+) / methenyltetrahydrofolate cyclohydrolase: P0L94_09550.
3. 5,10-Methenyltetrahydrofolate <=> 10-Formyltetrahydrofolate. 5,10-Methenyltetrahydrofolate + H2O <=> 10-Formyltetrahydrofolate + H+ (R01655, EC 3.5.4.9). Catalysed by methylenetetrahydrofolate dehydrogenase (NADP+) / methenyltetrahydrofolate cyclohydrolase: P0L94_09550.
4. 10-Formyltetrahydrofolate => Tetrahydrofolate. Tetrahydrofolate + Formate + ATP <=> ADP + Orthophosphate + 10-Formyltetrahydrofolate (R00943, EC 6.3.4.3). Catalysed by formate--tetrahydrofolate ligase: P0L94_15140.

## Reaction sequence 6
1. Octanoyl-[acp] => [Lipoyl-carrier protein E2]-N6-octanoyl-L-lysine. Octanoyl-[acp] + Lipoyl-carrier protein E2 <=> [Lipoyl-carrier protein E2]-N6-octanoyl-L-lysine + Acyl-carrier protein (R12427, EC 2.3.1.181). Catalysed by lipoyl(octanoyl) transferase: lipB (P0L94_03840).
2. [Lipoyl-carrier protein E2]-N6-octanoyl-L-lysine => Enzyme N6-(dihydrolipoyl)lysine. [Lipoyl-carrier protein E2]-N6-octanoyl-L-lysine + [Fe-S] cluster scaffold protein carrying a [4Fe-4S]2+ cluster + 2 S-Adenosyl-L-methionine + 2 Reduced [2Fe-2S] ferredoxin + 8 H+ <=> Enzyme N6-(dihydrolipoyl)lysine + [Fe-S] cluster scaffold protein + 2 Hydrogen sulfide + 4 Fe2+ + 2 L-Methionine + 2 5'-Deoxyadenosine + 2 Oxidized [2Fe-2S] ferredoxin (R12423, EC 2.8.1.8). Catalysed by lipoyl synthase: lipA (P0L94_03835).
3. From the substrate of step 1: Octanoyl-[acp] => [Glycine cleavage system H]-N6-octanoyl-L-lysine. Octanoyl-[acp] + Glycine cleavage system H <=> [Glycine cleavage system H]-N6-octanoyl-L-lysine + Acyl-carrier protein (R12428, EC 2.3.1.181). Catalysed by lipoyl(octanoyl) transferase: lipB.
4. [Glycine cleavage system H]-N6-octanoyl-L-lysine => Dihydrolipoylprotein. [Glycine cleavage system H]-N6-octanoyl-L-lysine + [Fe-S] cluster scaffold protein carrying a [4Fe-4S]2+ cluster + 2 S-Adenosyl-L-methionine + 2 Reduced [2Fe-2S] ferredoxin + 8 H+ <=> Dihydrolipoylprotein + [Fe-S] cluster scaffold protein + 2 Hydrogen sulfide + 4 Fe2+ + 2 L-Methionine + 2 5'-Deoxyadenosine + 2 Oxidized [2Fe-2S] ferredoxin (R12424, EC 2.8.1.8). Catalysed by lipoyl synthase: lipA.

## Reaction sequence 7 (genes listed for only part of it)
1. L-Glutamate => L-Glutamyl-tRNA(Glu). tRNA(Glu) + L-Glutamate + ATP <=> L-Glutamyl-tRNA(Glu) + Diphosphate + AMP (R05578, EC 6.1.1.17). Catalysed by glutamyl-tRNA synthetase: gltX (P0L94_03645).
2. L-Glutamyl-tRNA(Glu) => (S)-4-Amino-5-oxopentanoate. L-Glutamyl-tRNA(Glu) + NADPH + H+ <=> (S)-4-Amino-5-oxopentanoate + tRNA(Glu) + NADP+ (R04109, EC 1.2.1.70). Catalysed by glutamyl-tRNA reductase: P0L94_02150.
3. (S)-4-Amino-5-oxopentanoate => 5-Aminolevulinate. 5-Aminolevulinate <=> (S)-4-Amino-5-oxopentanoate (R02272, EC 5.4.3.8). Catalysed by glutamate-1-semialdehyde 2,1-aminomutase: P0L94_02180, P0L94_14100.
4. 5-Aminolevulinate => Porphobilinogen. 2 5-Aminolevulinate <=> Porphobilinogen + 2 H2O (R00036, EC 4.2.1.24). Catalysed by porphobilinogen synthase: hemB (P0L94_02175).
5. Porphobilinogen => Hydroxymethylbilane. 4 Porphobilinogen + H2O <=> Hydroxymethylbilane + 4 Ammonia (R00084, EC 2.5.1.61). Catalysed by hydroxymethylbilane synthase: hemC (P0L94_02170).
6. Hydroxymethylbilane => Uroporphyrinogen III. Hydroxymethylbilane <=> Uroporphyrinogen III + H2O (R03165, EC 4.2.1.75). Catalysed by uroporphyrinogen-III synthase: P0L94_06700, P0L94_12435.
7. Uroporphyrinogen III => Coproporphyrinogen III. Uroporphyrinogen III <=> Coproporphyrinogen III + 4 CO2 (R03197, EC 4.1.1.37). Catalysed by uroporphyrinogen decarboxylase: hemE (P0L94_02155).
8. Coproporphyrinogen III => Protoporphyrinogen IX. Reaction R03220 or R06895. No gene is listed for this step.
9. Protoporphyrinogen IX => Protoporphyrin. Protoporphyrinogen IX + 3 Oxygen <=> Protoporphyrin + 3 Hydrogen peroxide (R03222, EC 1.3.3.4). Catalysed by protoporphyrinogen/coproporphyrinogen III oxidase: P0L94_12455. Alternatively: Protoporphyrinogen IX + 3 Quinone <=> Protoporphyrin + 3 Hydroquinone (R09489, EC 1.3.5.3). Catalysed by menaquinone-dependent protoporphyrinogen oxidase: P0L94_11135.
10. Protoporphyrin => Heme. Protoporphyrin + Fe2+ <=> Heme + 2 H+ (R00310, EC 4.98.1.1). Catalysed by protoporphyrin/coproporphyrin ferrochelatase: P0L94_04195.

## Reaction sequence 8 (genes listed for only part of it)
1. GTP => 2,5-Diamino-6-(5-phospho-D-ribosylamino)pyrimidin-4(3H)-one. GTP + 4 H2O <=> Formate + 2,5-Diamino-6-(5-phospho-D-ribosylamino)pyrimidin-4(3H)-one + 2 Orthophosphate (R00425, EC 3.5.4.25). Catalysed by 3,4-dihydroxy 2-butanone 4-phosphate synthase / GTP cyclohydrolase II: ribA (P0L94_09345).
2. 2,5-Diamino-6-(5-phospho-D-ribosylamino)pyrimidin-4(3H)-one => 5-Amino-6-(5'-phosphoribosylamino)uracil. 2,5-Diamino-6-(5-phospho-D-ribosylamino)pyrimidin-4(3H)-one + H2O <=> 5-Amino-6-(5'-phosphoribosylamino)uracil + Ammonia (R03459, EC 3.5.4.26). Catalysed by diaminohydroxyphosphoribosylaminopyrimidine deaminase / 5-amino-6-(5-phosphoribosylamino)uracil reductase: ribD (P0L94_09335).
3. 5-Amino-6-(5'-phosphoribosylamino)uracil => 5-Amino-6-(5'-phospho-D-ribitylamino)uracil. 5-Amino-6-(5'-phospho-D-ribitylamino)uracil + NADP+ <=> 5-Amino-6-(5'-phosphoribosylamino)uracil + NADPH + H+ (R03458, EC 1.1.1.193). Catalysed by diaminohydroxyphosphoribosylaminopyrimidine deaminase / 5-amino-6-(5-phosphoribosylamino)uracil reductase: ribD.
4. 5-Amino-6-(5'-phospho-D-ribitylamino)uracil => 5-Amino-6-(1-D-ribitylamino)uracil. Reaction R07280. No gene is listed for this step.
5. New starting compound: D-Ribulose 5-phosphate => L-3,4-Dihydroxybutan-2-one 4-phosphate. D-Ribulose 5-phosphate <=> L-3,4-Dihydroxybutan-2-one 4-phosphate + Formate (R07281, EC 4.1.99.12). Catalysed by 3,4-dihydroxy 2-butanone 4-phosphate synthase / GTP cyclohydrolase II: ribA.
6. 5-Amino-6-(1-D-ribitylamino)uracil + L-3,4-Dihydroxybutan-2-one 4-phosphate => 6,7-Dimethyl-8-(D-ribityl)lumazine. 5-Amino-6-(1-D-ribitylamino)uracil + L-3,4-Dihydroxybutan-2-one 4-phosphate <=> 6,7-Dimethyl-8-(D-ribityl)lumazine + 2 H2O + Orthophosphate (R04457, EC 2.5.1.78). Catalysed by 6,7-dimethyl-8-ribityllumazine synthase: ribH (P0L94_09350).
7. 6,7-Dimethyl-8-(D-ribityl)lumazine => Riboflavin. 2 6,7-Dimethyl-8-(D-ribityl)lumazine <=> Riboflavin + 5-Amino-6-(1-D-ribitylamino)uracil (R00066, EC 2.5.1.9). Catalysed by riboflavin synthase: P0L94_09340.
8. Riboflavin => FMN. ATP + Riboflavin <=> ADP + FMN (R00549, EC 2.7.1.26). Catalysed by riboflavin kinase / FMN adenylyltransferase: P0L94_07470, P0L94_10175.
9. FMN => FAD. ATP + FMN <=> Diphosphate + FAD (R00161, EC 2.7.7.2). Catalysed by riboflavin kinase / FMN adenylyltransferase: P0L94_07470, P0L94_10175.

## Reaction sequence 9 (genes listed for only part of it)
1. Chorismate <=> Isochorismate (R01717, EC 5.4.4.2). Catalysed by menaquinone-specific isochorismate synthase: P0L94_17745.
2. Isochorismate => 2-Succinyl-5-enolpyruvyl-6-hydroxy-3-cyclohexene-1-carboxylate. Isochorismate + 2-Oxoglutarate <=> 2-Succinyl-5-enolpyruvyl-6-hydroxy-3-cyclohexene-1-carboxylate + CO2 (R08165, EC 2.2.1.9). Catalysed by 2-succinyl-5-enolpyruvyl-6-hydroxy-3-cyclohexene-1-carboxylate synthase: menD (P0L94_17720).
3. 2-Succinyl-5-enolpyruvyl-6-hydroxy-3-cyclohexene-1-carboxylate => (1R,6R)-6-Hydroxy-2-succinylcyclohexa-2,4-diene-1-carboxylate. Reaction R08166. No gene is listed for this step.
4. (1R,6R)-6-Hydroxy-2-succinylcyclohexa-2,4-diene-1-carboxylate => 2-Succinylbenzoate. 2-Succinylbenzoate + H2O <=> (1R,6R)-6-Hydroxy-2-succinylcyclohexa-2,4-diene-1-carboxylate (R04031, EC 4.2.1.113). Catalysed by o-succinylbenzoate synthase: menC (P0L94_12525), P0L94_17645.
5. 2-Succinylbenzoate => 2-Succinylbenzoyl-CoA. ATP + 2-Succinylbenzoate + CoA <=> AMP + Diphosphate + 2-Succinylbenzoyl-CoA (R04030, EC 6.2.1.26). Catalysed by o-succinylbenzoate---CoA ligase: P0L94_17700.
6. 2-Succinylbenzoyl-CoA => 1,4-Dihydroxy-2-naphthoyl-CoA. 2-Succinylbenzoyl-CoA <=> 1,4-Dihydroxy-2-naphthoyl-CoA + H2O (R07263, EC 4.1.3.36). Catalysed by naphthoate synthase: P0L94_17695.
7. 1,4-Dihydroxy-2-naphthoyl-CoA => 1,4-Dihydroxy-2-naphthoate. 1,4-Dihydroxy-2-naphthoyl-CoA + H2O <=> 1,4-Dihydroxy-2-naphthoate + CoA (R07262, EC 3.1.2.28). Catalysed by 1,4-dihydroxy-2-naphthoyl-CoA hydrolase: P0L94_12115.
8. 1,4-Dihydroxy-2-naphthoate + all-trans-Polyprenyl diphosphate => Demethylmenaquinol. all-trans-Polyprenyl diphosphate + 1,4-Dihydroxy-2-naphthoate <=> Demethylmenaquinol + Diphosphate + CO2 (R10757, EC 2.5.1.74). Catalysed by 1,4-dihydroxy-2-naphthoate polyprenyltransferase: P0L94_17705.
9. Demethylmenaquinol => Menaquinol. Demethylmenaquinol + S-Adenosyl-L-methionine <=> Menaquinol + S-Adenosyl-L-homocysteine (R09736, EC 2.1.1.163). Catalysed by demethylmenaquinone methyltransferase / 2-methoxy-6-polyprenyl-1,4-benzoquinol methylase: P0L94_17755.

## Reaction sequence 10 (genes listed for only part of it)
1. L-Glutamyl-tRNA(Glu) => (S)-4-Amino-5-oxopentanoate. Reaction R04109 (P0L94_02150), as in step 2 of reaction sequence 7.
2. (S)-4-Amino-5-oxopentanoate => 5-Aminolevulinate. Reaction R02272 (P0L94_02180, P0L94_14100), as in step 3 of reaction sequence 7.
3. 5-Aminolevulinate => Porphobilinogen. Reaction R00036 (hemB), as in step 4 of reaction sequence 7.
4. Porphobilinogen => Hydroxymethylbilane. Reaction R00084 (hemC), as in step 5 of reaction sequence 7.
5. Hydroxymethylbilane => Uroporphyrinogen III. Reaction R03165 (P0L94_06700, P0L94_12435), as in step 6 of reaction sequence 7.
6. Uroporphyrinogen III => Coproporphyrinogen III. Reaction R03197 (hemE), as in step 7 of reaction sequence 7.
7. Coproporphyrinogen III => Coproporphyrin III. Coproporphyrinogen III + 3 Oxygen <=> Coproporphyrin III + 3 Hydrogen peroxide (R04178, EC 1.3.3.15). Catalysed by protoporphyrinogen/coproporphyrinogen III oxidase: P0L94_12455.
8. Coproporphyrin III => Fe-coproporphyrin III. Fe-coproporphyrin III + 2 H+ <=> Coproporphyrin III + Fe2+ (R11329, EC 4.99.1.9). Catalysed by protoporphyrin/coproporphyrin ferrochelatase: P0L94_04195.
9. Fe-coproporphyrin III => Heme. Reaction R11522. No gene is listed for this step.

## Reaction sequence 11 (genes listed for only part of it)
1. GTP => 2,5-Diamino-6-(5-phospho-D-ribosylamino)pyrimidin-4(3H)-one. Reaction R00425 (ribA), as in step 1 of reaction sequence 8.
2. 2,5-Diamino-6-(5-phospho-D-ribosylamino)pyrimidin-4(3H)-one => Dihydroneopterin phosphate. Reaction R11072. No gene is listed for this step.
3. Dihydroneopterin phosphate => 7,8-Dihydroneopterin. Reaction R04621. No gene is listed for this step.
4. 7,8-Dihydroneopterin => 6-(Hydroxymethyl)-7,8-dihydropterin. 7,8-Dihydroneopterin <=> Glycolaldehyde + 6-(Hydroxymethyl)-7,8-dihydropterin (R03504, EC 4.1.2.25). Catalysed by 7,8-dihydroneopterin aldolase/epimerase/oxygenase: folB (P0L94_15515).
5. 6-(Hydroxymethyl)-7,8-dihydropterin => 6-Hydroxymethyl-7,8-dihydropterin diphosphate. ATP + 6-(Hydroxymethyl)-7,8-dihydropterin <=> AMP + 6-Hydroxymethyl-7,8-dihydropterin diphosphate (R03503, EC 2.7.6.3). Catalysed by 2-amino-4-hydroxy-6-hydroxymethyldihydropteridine diphosphokinase: folK (P0L94_15520).
6. From the product of step 4: 6-(Hydroxymethyl)-7,8-dihydropterin => Dihydropteroate. 6-(Hydroxymethyl)-7,8-dihydropterin + 4-Aminobenzoate <=> Dihydropteroate + H2O (R03066, EC 2.5.1.15). Catalysed by dihydropteroate synthase: folP (P0L94_15510).
7. From the product of step 5: 6-Hydroxymethyl-7,8-dihydropterin diphosphate => Dihydropteroate. 6-Hydroxymethyl-7,8-dihydropterin diphosphate + 4-Aminobenzoate <=> Diphosphate + Dihydropteroate (R03067, EC 2.5.1.15). Catalysed by dihydropteroate synthase: folP.
8. Dihydropteroate => Dihydrofolate. ATP + Dihydropteroate + L-Glutamate <=> ADP + Orthophosphate + Dihydrofolate (R02237, EC 6.3.2.12, 6.3.2.17). Catalysed by dihydrofolate synthase / folylpolyglutamate synthase: P0L94_04365.
9. Dihydrofolate <=> Tetrahydrofolate. Tetrahydrofolate + NAD+ <=> Dihydrofolate + NADH + H+ (R00936, EC 1.5.1.3). Catalysed by dihydrofolate reductase: P0L94_07060. Alternatively: Tetrahydrofolate + NADP+ <=> Dihydrofolate + NADPH + H+ (R00939, EC 1.5.1.3). Catalysed by dihydrofolate reductase: P0L94_07060.

## Reaction sequence 12
1. L-Glutamine => Carbamoyl phosphate. 2 ATP + L-Glutamine + HCO3- + H2O <=> 2 ADP + Orthophosphate + L-Glutamate + Carbamoyl phosphate (R00575, EC 6.3.5.5). Catalysed by carbamoyl-phosphate synthase large subunit: carB (P0L94_05220); carbamoyl-phosphate synthase small subunit: carA (P0L94_05215).
2. Carbamoyl phosphate => N-Carbamoyl-L-aspartate. Carbamoyl phosphate + L-Aspartate <=> Orthophosphate + N-Carbamoyl-L-aspartate (R01397, EC 2.1.3.2). Catalysed by aspartate carbamoyltransferase catalytic subunit: P0L94_05200.
3. N-Carbamoyl-L-aspartate => (S)-Dihydroorotate. (S)-Dihydroorotate + H2O <=> N-Carbamoyl-L-aspartate (R01993, EC 3.5.2.3). Catalysed by dihydroorotase: P0L94_05205.
4. (S)-Dihydroorotate => Orotate. (S)-Dihydroorotate + Quinone <=> Orotate + Hydroquinone (R01868, EC 1.3.5.2). Catalysed by dihydroorotate dehydrogenase: P0L94_06105.
5. Orotate + 5-Phospho-alpha-D-ribose 1-diphosphate => Orotidine 5'-phosphate. Orotidine 5'-phosphate + Diphosphate <=> Orotate + 5-Phospho-alpha-D-ribose 1-diphosphate (R01870, EC 2.4.2.10). Catalysed by orotate phosphoribosyltransferase: pyrE (P0L94_13340).
6. Orotidine 5'-phosphate => UMP. Orotidine 5'-phosphate <=> UMP + CO2 (R00965, EC 4.1.1.23). Catalysed by orotidine-5'-phosphate decarboxylase: pyrF (P0L94_05225).

## Reaction sequence 13 (genes listed for only part of it)
1. L-Tryptophan => L-Formylkynurenine. L-Tryptophan + Oxygen <=> L-Formylkynurenine (R00678, EC 1.13.11.11). Catalysed by tryptophan 2,3-dioxygenase: P0L94_12340.
2. L-Formylkynurenine => L-Kynurenine. Reaction R01959. No gene is listed for this step.
3. L-Kynurenine => 3-Hydroxy-L-kynurenine. Reaction R01960. No gene is listed for this step.
4. 3-Hydroxy-L-kynurenine => 3-Hydroxyanthranilate. 3-Hydroxy-L-kynurenine + H2O <=> 3-Hydroxyanthranilate + L-Alanine (R02668, EC 3.7.1.3). Catalysed by kynureninase: kynU (P0L94_12335).
5. 3-Hydroxyanthranilate => 2-Amino-3-carboxymuconate semialdehyde. Reaction R02665. No gene is listed for this step.
6. 2-Amino-3-carboxymuconate semialdehyde => Quinolinate. Quinolinate + H2O <=> 2-Amino-3-carboxymuconate semialdehyde (R04293). Non-enzymatic.
7. Quinolinate => Nicotinate D-ribonucleotide. Reaction R03348 (nadC), as in step 3 of reaction sequence 2.
8. Nicotinate D-ribonucleotide => Deamino-NAD+. Reaction R03005 (nadD), as in step 4 of reaction sequence 2.
9. Deamino-NAD+ => NAD+. Reaction R00257 (P0L94_17440), as in step 5 of reaction sequence 2.

## Reaction sequence 14 (genes listed for only part of it)
1. GTP => (8S)-3',8-Cyclo-7,8-dihydroguanosine 5'-triphosphate. GTP + S-Adenosyl-L-methionine + Reduced acceptor <=> (8S)-3',8-Cyclo-7,8-dihydroguanosine 5'-triphosphate + 5'-Deoxyadenosine + L-Methionine + Acceptor (R09394, EC 4.1.99.22). Catalysed by GTP 3',8-cyclase: moaA (P0L94_00345).
2. (8S)-3',8-Cyclo-7,8-dihydroguanosine 5'-triphosphate => Precursor Z. (8S)-3',8-Cyclo-7,8-dihydroguanosine 5'-triphosphate + H2O <=> Precursor Z + Diphosphate (R11372, EC 4.6.1.17). Catalysed by cyclic pyranopterin monophosphate synthase: moaC (P0L94_00145).
3. Precursor Z => Molybdopterin. Precursor Z + 2 Thiocarboxy-[sulfur-carrier protein] <=> Molybdopterin + 2 Sulfur-carrier protein (R09395, EC 2.8.1.12). Catalysed by molybdopterin synthase catalytic subunit: P0L94_00130.
4. Molybdopterin => Adenylated molybdopterin. Reaction R09726. No gene is listed for this step.
5. Adenylated molybdopterin => Molybdoenzyme molybdenum cofactor. Adenylated molybdopterin + Molybdate <=> Molybdoenzyme molybdenum cofactor + AMP + H2O (R09735, EC 2.10.1.1). Catalysed by molybdopterin molybdotransferase: P0L94_00150.

## Reaction sequence 15 (genes listed for only part of it)
1. L-Valine <=> 3-Methyl-2-oxobutanoic acid. L-Valine + 2-Oxoglutarate <=> 3-Methyl-2-oxobutanoic acid + L-Glutamate (R01214, EC 2.6.1.42). Catalysed by branched-chain amino acid aminotransferase: P0L94_03630.
2. 3-Methyl-2-oxobutanoic acid => 2-Dehydropantoate. 5,10-Methylenetetrahydrofolate + 3-Methyl-2-oxobutanoic acid + H2O <=> Tetrahydrofolate + 2-Dehydropantoate (R01226, EC 2.1.2.11). Catalysed by 3-methyl-2-oxobutanoate hydroxymethyltransferase: panB (P0L94_16405).
3. 2-Dehydropantoate => (R)-Pantoate. Reaction R02472. No gene is listed for this step.
4. New starting compound: L-Aspartate => beta-Alanine. Reaction R00489. No gene is listed for this step.
5. (R)-Pantoate + beta-Alanine => Pantothenate. ATP + (R)-Pantoate + beta-Alanine <=> AMP + Diphosphate + Pantothenate (R02473, EC 6.3.2.1). Catalysed by pantoate--beta-alanine ligase: panC (P0L94_16410).

## Further reactions
  Uroporphyrinogen III => Precorrin 2. 2 S-Adenosyl-L-methionine + Uroporphyrinogen III <=> 2 S-Adenosyl-L-homocysteine + Precorrin 2 (R03194, EC 2.1.1.107). Catalysed by uroporphyrin-III C-methyltransferase: cobA (P0L94_06705), cobA (P0L94_13560).
  Malonyl-[acp] methyl ester => 3-Ketoglutaryl-[acp] methyl ester. Malonyl-[acp] methyl ester + Malonyl-[acyl-carrier protein] <=> 3-Ketoglutaryl-[acp] methyl ester + CO2 + Acyl-carrier protein (R10115, EC 2.3.1.179). Catalysed by 3-oxoacyl-[acyl-carrier-protein] synthase II: P0L94_04710.
  3-Ketoglutaryl-[acp] methyl ester => 3-Hydroxyglutaryl-[acp] methyl ester. 3-Ketoglutaryl-[acp] methyl ester + NADPH + H+ <=> 3-Hydroxyglutaryl-[acp] methyl ester + NADP+ (R10116, EC 1.1.1.100). Catalysed by 3-oxoacyl-[acyl-carrier protein] reductase: fabG (P0L94_05695), P0L94_08315, P0L94_12350, P0L94_12665, P0L94_12825, P0L94_16775.
  Glutaryl-[acp] methyl ester => 3-Ketopimeloyl-[acp] methyl ester. Glutaryl-[acp] methyl ester + Malonyl-[acyl-carrier protein] <=> 3-Ketopimeloyl-[acp] methyl ester + CO2 + Acyl-carrier protein (R10119, EC 2.3.1.179). Catalysed by 3-oxoacyl-[acyl-carrier-protein] synthase II: P0L94_04710.
  3-Ketopimeloyl-[acp] methyl ester => 3-Hydroxypimeloyl-[acp] methyl ester. 3-Ketopimeloyl-[acp] methyl ester + NADPH + H+ <=> 3-Hydroxypimeloyl-[acp] methyl ester + NADP+ (R10120, EC 1.1.1.100). Catalysed by 3-oxoacyl-[acyl-carrier protein] reductase: fabG, P0L94_08315, P0L94_12350, P0L94_12665, P0L94_12825, P0L94_16775.
  Thiamin monophosphate => Thiamin diphosphate. ATP + Thiamin monophosphate <=> ADP + Thiamin diphosphate (R00617, EC 2.7.4.16). Catalysed by thiamine-monophosphate kinase: thiL (P0L94_03755).
  4-Hydroxy-3-polyprenylbenzoate => 2-Polyprenylphenol. 2-Polyprenylphenol + CO2 <=> 4-Hydroxy-3-polyprenylbenzoate (R04985, EC 4.1.1.98). Catalysed by flavin prenyltransferase: P0L94_10095.
  2-Methoxy-6-all-trans-polyprenyl-1,4-benzoquinol => 5-Methoxy-2-methyl-3-(all-trans-polyprenyl)benzene-1,4-diol. S-Adenosyl-L-methionine + 2-Methoxy-6-all-trans-polyprenyl-1,4-benzoquinol <=> S-Adenosyl-L-homocysteine + 5-Methoxy-2-methyl-3-(all-trans-polyprenyl)benzene-1,4-diol (R09737, EC 2.1.1.201). Catalysed by demethylmenaquinone methyltransferase / 2-methoxy-6-polyprenyl-1,4-benzoquinol methylase: P0L94_17755.
  D-Fructose 6-phosphate => D-Mannose 6-phosphate. D-Mannose 6-phosphate <=> D-Fructose 6-phosphate (R00772, EC 5.3.1.8). Catalysed by mannose-6-phosphate isomerase: manA (P0L94_16625).
  D-Glucose 1-phosphate => UDP-glucose. UTP + D-Glucose 1-phosphate <=> Diphosphate + UDP-glucose (R00289, EC 2.7.7.9). Catalysed by UTP--glucose-1-phosphate uridylyltransferase: galU (P0L94_01890).
  UDP-glucose => UDP-glucuronate. UDP-glucose + H2O + 2 NAD+ <=> UDP-glucuronate + 2 NADH + 2 H+ (R00286, EC 1.1.1.22). Catalysed by UDPglucose 6-dehydrogenase: P0L94_08885.
  beta-D-Glucuronoside => D-Glucuronate. H2O + beta-D-Glucuronoside <=> D-Glucuronate + Alcohol (R01478, EC 3.2.1.31). Catalysed by beta-glucuronidase: uidA (P0L94_16495).
  2-Oxo-3-hydroxy-4-phosphobutanoate <=> O-Phospho-4-hydroxy-L-threonine. O-Phospho-4-hydroxy-L-threonine + 2-Oxoglutarate <=> 2-Oxo-3-hydroxy-4-phosphobutanoate + L-Glutamate (R05085, EC 2.6.1.52). Catalysed by phosphoserine aminotransferase: serC (P0L94_01730).
  (2S)-2-Phospholactate => (2S)-Lactyl-2-diphospho-5'-guanosine. (2S)-2-Phospholactate + GTP <=> (2S)-Lactyl-2-diphospho-5'-guanosine + Diphosphate (R09397, EC 2.7.7.68). Catalysed by 2-phospho-L-lactate/phosphoenolpyruvate guanylyltransferase: cofC (P0L94_12420).
  (2S)-Lactyl-2-diphospho-5'-guanosine + 7,8-Didemethyl-8-hydroxy-5-deazariboflavin => Coenzyme F420-0. 7,8-Didemethyl-8-hydroxy-5-deazariboflavin + (2S)-Lactyl-2-diphospho-5'-guanosine <=> Coenzyme F420-0 + GMP (R09398, EC 2.7.8.28). Catalysed by LPPG:FO 2-phospho-L-lactate transferase: cofD (P0L94_12430).
  (2R)-O-Phospho-3-sulfolactate => (2R)-3-Sulfolactate. (2R)-O-Phospho-3-sulfolactate + H2O <=> (2R)-3-Sulfolactate + Orthophosphate (R05789, EC 3.1.3.71). Catalysed by 2-phosphosulfolactate phosphatase: P0L94_10815.
  3-Sulfopyruvate => Sulfoacetaldehyde. 3-Sulfopyruvate <=> Sulfoacetaldehyde + CO2 (R05774, EC 4.1.1.79). Catalysed by sulfopyruvate decarboxylase subunit alpha: P0L94_10135.
  3-Aminopropanal => beta-Alanine. 3-Aminopropanal + NAD+ + H2O <=> beta-Alanine + NADH + H+ (R00904, EC 1.2.1.3). Catalysed by aldehyde dehydrogenase (NAD+): P0L94_00260, P0L94_10120.
  D-Ribose 5-phosphate + D-Glyceraldehyde 3-phosphate + L-Glutamine => Pyridoxal phosphate. D-Ribose 5-phosphate + D-Glyceraldehyde 3-phosphate + L-Glutamine <=> Pyridoxal phosphate + L-Glutamate + 3 H2O + Orthophosphate (R10089, EC 4.3.3.6). Catalysed by pyridoxal 5'-phosphate synthase pdxS subunit: pdxS (P0L94_05045); pyridoxal 5'-phosphate synthase pdxT subunit: pdxT (P0L94_05050).
  Chorismate => 4-Amino-4-deoxychorismate. Chorismate + L-Glutamine <=> 4-Amino-4-deoxychorismate + L-Glutamate (R01716, EC 2.6.1.85). Catalysed by para-aminobenzoate synthetase component II: P0L94_14285; para-aminobenzoate synthetase component I: P0L94_04475.
  4-Amino-4-deoxychorismate => 4-Aminobenzoate. 4-Amino-4-deoxychorismate <=> 4-Aminobenzoate + Pyruvate (R05553, EC 4.1.3.38). Catalysed by 4-amino-4-deoxychorismate lyase: P0L94_01460.
  2,3-Dimethyl-5-phytylquinol <=> gamma-Tocopherol (R07502, EC 5.5.1.24). Catalysed by tocopherol cyclase: P0L94_17070.
  2-Methyl-6-phytylquinol <=> delta-Tocopherol (R07503, EC 5.5.1.24). Catalysed by tocopherol cyclase: P0L94_17070.
  Phylloquinone => Phylloquinol. Phylloquinone + NADH + H+ <=> Phylloquinol + NAD+ (R03816, EC 1.6.5.2). Catalysed by NAD(P)H dehydrogenase (quinone): P0L94_18200; NAD(P)H dehydrogenase (quinone): P0L94_01060.
  Heme => Heme O. Heme + H2O + trans,trans-Farnesyl diphosphate <=> Heme O + Diphosphate (R07411, EC 2.5.1.141). Catalysed by heme o synthase: P0L94_05805.
  Heme O => Heme A. Heme O + H2O + 2 Acceptor <=> Heme A + 2 Reduced acceptor (R07412, EC 1.17.99.9). Catalysed by heme a synthase: P0L94_05790.
  GTP => 7,8-Dihydroneopterin 3'-triphosphate. GTP + H2O <=> 7,8-Dihydroneopterin 3'-triphosphate + Formate (R00424, EC 3.5.4.16). Catalysed by GTP cyclohydrolase IA: P0L94_15505.
  Menaquinone => Menaquinol. Menaquinone + H+ + NADH <=> Menaquinol + NAD+ (R02964, EC 1.6.5.2). Catalysed by NAD(P)H dehydrogenase (quinone): P0L94_18200; NAD(P)H dehydrogenase (quinone): P0L94_01060.
  NAD+ => NADP+. ATP + NAD+ <=> ADP + NADP+ (R00104, EC 2.7.1.23). Catalysed by NAD+ kinase: P0L94_06670.
  Dihydrofolate <=> Folate. Dihydrofolate + NAD+ <=> Folate + NADH + H+ (R02235, EC 1.5.1.3). Catalysed by dihydrofolate reductase: P0L94_07060.
  Folate => Tetrahydrofolate. Tetrahydrofolate + 2 NAD+ <=> Folate + 2 NADH + 2 H+ (R00937, EC 1.5.1.3). Catalysed by dihydrofolate reductase: P0L94_07060.
  Tetrahydrofolate <=> THF-L-glutamate. ATP + Tetrahydrofolate + L-Glutamate <=> ADP + Orthophosphate + THF-L-glutamate (R00942, EC 6.3.2.17). Catalysed by dihydrofolate synthase / folylpolyglutamate synthase: P0L94_04365.
  Folate => Tetrahydrofolate. Tetrahydrofolate + 2 NADP+ <=> Folate + 2 NADPH + 2 H+ (R00940, EC 1.5.1.3). Catalysed by dihydrofolate reductase: P0L94_07060.
  Dihydrofolate <=> Folate. Dihydrofolate + NADP+ <=> Folate + NADPH + H+ (R02236, EC 1.5.1.3). Catalysed by dihydrofolate reductase: P0L94_07060.
  Enzyme N6-(dihydrolipoyl)lysine <=> Enzyme N6-(lipoyl)lysine. Enzyme N6-(dihydrolipoyl)lysine + NAD+ <=> Enzyme N6-(lipoyl)lysine + NADH + H+ (R07618, EC 1.8.1.4). Catalysed by dihydrolipoyl dehydrogenase: lpdA (P0L94_04805), lpdA (P0L94_06330).
  Pyridoxal <=> Pyridoxal phosphate. ATP + Pyridoxal <=> ADP + Pyridoxal phosphate (R00174, EC 2.7.1.35). Catalysed by pyridoxine kinase: pdxY (P0L94_05035).
  L-Methionine => S-Adenosyl-L-methionine. Orthophosphate + Diphosphate + S-Adenosyl-L-methionine <=> ATP + L-Methionine + H2O (R00177, EC 2.5.1.6). Catalysed by S-adenosylmethionine synthetase: metK (P0L94_05240).
  Nicotinamide => Nicotinate. Nicotinamide + H2O <=> Nicotinate + Ammonia (R01268, EC 3.5.1.19). Catalysed by nicotinamidase/pyrazinamidase: P0L94_01410.
  Nicotinate => Nicotinate D-ribonucleotide. Nicotinate D-ribonucleotide + Diphosphate + ADP + Orthophosphate <=> Nicotinate + 5-Phospho-alpha-D-ribose 1-diphosphate + ATP + H2O + H+ (R01724, EC 6.3.4.21). Catalysed by nicotinate phosphoribosyltransferase: P0L94_03190.
  Pyridoxine <=> Pyridoxine phosphate. ATP + Pyridoxine <=> ADP + Pyridoxine phosphate (R01909, EC 2.7.1.35). Catalysed by pyridoxine kinase: pdxY.
  L-Cysteine => [Enzyme]-S-sulfanylcysteine. [Enzyme]-cysteine + L-Cysteine <=> [Enzyme]-S-sulfanylcysteine + L-Alanine (R07460, EC 2.8.1.7). Catalysed by cysteine desulfurase: P0L94_02760, P0L94_04035.
  Octanoic acid => [Lipoyl-carrier protein E2]-N6-octanoyl-L-lysine. ATP + Octanoic acid + Lipoyl-carrier protein E2 <=> [Lipoyl-carrier protein E2]-N6-octanoyl-L-lysine + AMP + Diphosphate (R12429, EC 6.3.1.20). Catalysed by lipoate---protein ligase: P0L94_11405.
  7,8-Dihydrobiopterin => Tetrahydrobiopterin. Tetrahydrobiopterin + NADP+ <=> 7,8-Dihydrobiopterin + NADPH + H+ (R11765, EC 1.5.1.3). Catalysed by dihydrofolate reductase: P0L94_07060.
  THF-polyglutamate <=> THF-polyglutamate. ATP + THF-polyglutamate(n) + L-Glutamate <=> ADP + Orthophosphate + THF-polyglutamate(n+1) (R04241, EC 6.3.2.17). Catalysed by dihydrofolate synthase / folylpolyglutamate synthase: P0L94_04365.

The pathway described above: Biosynthesis of cofactors - Microbacter sp. GSS18
KEGG pathway mica01240
Class: Pathway map

## Modules complete in this genome
  Adenine ribonucleotide biosynthesis, IMP => ADP,ATP (M00049)
  Pyrimidine ribonucleotide biosynthesis, UMP => UDP/UTP,CDP/CTP (M00052)
  C1-unit interconversion, prokaryotes (M00140)
  NAD biosynthesis, aspartate => quinolinate => NAD (M00115)
  Coenzyme A biosynthesis, pantothenate => CoA (M00120)
  Lipoic acid biosynthesis, plants and bacteria, octanoyl-ACP => dihydrolipoyl-E2/H (M00881)
  Pyridoxal phosphate biosynthesis, R5P + glyceraldehyde-3P + glutamine => pyridoxal-P (M00916)
